One subsystem of Lactobacillus sp. HMSC066G01 (Tjmoutinho/Lactobacillus), a genome-scale metabolic model of Lactobacillus sp. HMSC066G01: 6 reactions and 2 genes.
The model file names no subsystems; reactions are grouped by the subsystem or pathway that their identifiers have in BiGG, VMH, KEGG or MetaCyc, so a group may be only a fragment of its pathway.

1. chenodeoxycholoyltaurine amidohydrolase, EC 3.5.1.24, 3.5.1.74
   H2O + Taurochenodeoxycholate <=> Taurine + Chenodiol  (cytosol)
   Genes: 1739342_._3_._peg_._2107

2. Taurocholate amidohydrolase, EC 3.5.1.24
   H2O + Taurocholate <=> Taurine + Cholate  (cytosol)
   Genes: 1739342_._3_._peg_._2107

3. Glycocholate amidohydrolase, EC 3.5.1.24
   H2O + Glycocholate <=> Glycine + Cholate  (cytosol)
   Genes: 1739342_._3_._peg_._2107

4. Glycochenodeoxycholate amidohydrolase, EC 3.5.1.24
   H2O + Glycochenodeoxycholate <=> Glycine + Chenodiol  (cytosol)
   Genes: 1739342_._3_._peg_._2107

5. 3alpha,7alpha,12alpha-trihydroxy-5beta-cholanoyl-CoA:propanoyl-CoA C-acyltransferase, EC 2.3.1.176
   Propionyl-CoA + Choloyl-CoA <=> CoA + 3alpha,7alpha,12alpha-Trihydroxy-5beta-24-oxocholestanoyl-CoA  (cytosol)
   Genes: 1739342_._3_._peg_._474

6. Propanoyl-CoA:acetyl-CoA C-acyltransferase, EC 2.3.1.176
   Propionyl-CoA + Chenodeoxycholoyl-CoA <=> CoA + 3alpha,7alpha-Dihydroxy-5beta-24-oxocholestanoyl-CoA  (cytosol)
   Genes: 1739342_._3_._peg_._474

Genes: 1739342_._3_._peg_._2107, 1739342_._3_._peg_._474

Subsystem: Primary bile acid biosynthesis